One subsystem of The Consensus Genome-Scale Metabolic Model of Yeast (vttresearch/Comp2GPR), a genome-scale metabolic model of Saccharomyces cerevisiae S288C: 268 reactions and 102 genes (part 9 of 11).

reaction | equation | compartment | EC | gene rule | PMID
MAN1P transport in/out via proton symport | H+ [extracellular] + D-mannose 1-phosphate [extracellular] <=> D-mannose 1-phosphate [cytoplasm] + H+ [cytoplasm] | several | - | (COX9 and COX3 and COX12 and COX13 and COX2 and COX1 and COX4) or (QCR10 and COX3 and COX2) or (COX3 and COX12 and COX2 and COX6 and COX1) or (COX9 and COX3 and COX12 and COX2 and COX8) or (COX9 and COX3 and COX12 and COX2 and COX7) or (COX5A and COX9 and COX3 and COX12 and COX2) or (DHH1 and COX3) or (SSL2 and RAD3 and COX3 and COX7) or (MCM6 and COX7 and MCM2) or (MCM7 and COX7 and MCM2) or (DHR2 and FAL1) or (RVB1 and RVB2 and SWR1) or (INO80 and RVB1) or (COX7 and MCM3 and MCM2) or (SSL2 and QCR10 and RAD3) or (DBP5 and RAD3) or (BRR2 and PRP28) or (COX6 and COX9 and COX12) or (COX1 and ATP2) or (LHS1 and KAR2) or (COX7 and MCM5) or (COX6 and AFG2 and COX12) or (MCM4 and COX7) or YND1 or YCF1 or DED1 or DBP3 or PCA1 or ENA1 or CHL1 or FUN30 or DBP8 or YRF1-3 or DBP1 or HAS1 or YLR419W or AQY3 or STE6 or YIL177C or YRF1-2 or YLL066C or PRP22 or ROK1 or STH1 or SPB4 or VMA1 or SPF1 or SKI2 or YRF1-5 or PMA1 or PMA2 or PRP43 or SSB1 or DRS1 or CDC48 or RAD26 or YJL225C or YRF1-4 or YPR204W or CCC2 or DNA2 or ECM32 or RAD54 or YRF1-7 or PMR1 or HCA4 or YBT1 or RRM3 or YPK9 or YLL067C or PIF1 or TIF1 or ENA5 or YRF1-1 or SLH1 or TIF2 or DBP10 or SSB2 or YEL077C or SUV3 or YRF1-8 or YML133C or SGS1 or SUB2 or DBP6 or RRP3 or DBP2 or HCS1 or YRF1-6 or MSS116 or ECM16 | -
Pyrophosphate transport in via proton symport | 2 H+ [extracellular] + diphosphate [extracellular] <=> diphosphate [cytoplasm] + 2 H+ [cytoplasm] | several | - | (COX9 and COX3 and COX12 and COX13 and COX2 and COX1 and COX4) or (QCR10 and COX3 and COX2) or (COX3 and COX12 and COX2 and COX6 and COX1) or (COX9 and COX3 and COX12 and COX2 and COX8) or (COX9 and COX3 and COX12 and COX2 and COX7) or (COX5A and COX9 and COX3 and COX12 and COX2) or (DHH1 and COX3) or (SSL2 and RAD3 and COX3 and COX7) or (MCM6 and COX7 and MCM2) or (MCM7 and COX7 and MCM2) or (DHR2 and FAL1) or (RVB1 and RVB2 and SWR1) or (INO80 and RVB1) or (COX7 and MCM3 and MCM2) or (SSL2 and QCR10 and RAD3) or (DBP5 and RAD3) or (BRR2 and PRP28) or (COX6 and COX9 and COX12) or (COX1 and ATP2) or (LHS1 and KAR2) or (COX7 and MCM5) or (COX6 and AFG2 and COX12) or (MCM4 and COX7) or YND1 or YCF1 or DED1 or DBP3 or PCA1 or ENA1 or CHL1 or FUN30 or DBP8 or YRF1-3 or DBP1 or HAS1 or YLR419W or AQY3 or STE6 or YIL177C or YRF1-2 or YLL066C or PRP22 or ROK1 or STH1 or SPB4 or VMA1 or SPF1 or SKI2 or YRF1-5 or PMA1 or PMA2 or PRP43 or SSB1 or DRS1 or CDC48 or RAD26 or YJL225C or YRF1-4 or YPR204W or CCC2 or DNA2 or ECM32 or RAD54 or YRF1-7 or PMR1 or HCA4 or YBT1 or RRM3 or YPK9 or YLL067C or PIF1 or TIF1 or ENA5 or YRF1-1 or SLH1 or TIF2 or DBP10 or SSB2 or YEL077C or SUV3 or YRF1-8 or YML133C or SGS1 or SUB2 or DBP6 or RRP3 or DBP2 or HCS1 or YRF1-6 or MSS116 or ECM16 | -
Choline phosphate intracellular transport | choline phosphate [extracellular] <=> choline phosphate [cytoplasm] | several | - | (COX9 and COX3 and COX12 and COX13 and COX2 and COX1 and COX4) or (QCR10 and COX3 and COX2) or (COX3 and COX12 and COX2 and COX6 and COX1) or (COX9 and COX3 and COX12 and COX2 and COX8) or (COX9 and COX3 and COX12 and COX2 and COX7) or (COX5A and COX9 and COX3 and COX12 and COX2) or (DHH1 and COX3) or (SSL2 and RAD3 and COX3 and COX7) or (MCM6 and COX7 and MCM2) or (MCM7 and COX7 and MCM2) or (DHR2 and FAL1) or (RVB1 and RVB2 and SWR1) or (INO80 and RVB1) or (COX7 and MCM3 and MCM2) or (SSL2 and QCR10 and RAD3) or (DBP5 and RAD3) or (BRR2 and PRP28) or (COX6 and COX9 and COX12) or (COX1 and ATP2) or (LHS1 and KAR2) or (COX7 and MCM5) or (COX6 and AFG2 and COX12) or (MCM4 and COX7) or YND1 or YCF1 or DED1 or DBP3 or PCA1 or ENA1 or CHL1 or FUN30 or DBP8 or YRF1-3 or DBP1 or HAS1 or YLR419W or AQY3 or STE6 or YIL177C or YRF1-2 or YLL066C or PRP22 or ROK1 or STH1 or SPB4 or VMA1 or SPF1 or SKI2 or YRF1-5 or PMA1 or PMA2 or PRP43 or SSB1 or DRS1 or CDC48 or RAD26 or YJL225C or YRF1-4 or YPR204W or CCC2 or DNA2 or ECM32 or RAD54 or YRF1-7 or PMR1 or HCA4 or YBT1 or RRM3 or YPK9 or YLL067C or PIF1 or TIF1 or ENA5 or YRF1-1 or SLH1 or TIF2 or DBP10 or SSB2 or YEL077C or SUV3 or YRF1-8 or YML133C or SGS1 or SUB2 or DBP6 or RRP3 or DBP2 or HCS1 or YRF1-6 or MSS116 or ECM16 | -
thiosulfate transport | thiosulfate [extracellular] <=> thiosulfate [cytoplasm] | several | - | (COX9 and COX3 and COX12 and COX13 and COX2 and COX1 and COX4) or (QCR10 and COX3 and COX2) or (COX3 and COX12 and COX2 and COX6 and COX1) or (COX9 and COX3 and COX12 and COX2 and COX8) or (COX9 and COX3 and COX12 and COX2 and COX7) or (COX5A and COX9 and COX3 and COX12 and COX2) or (DHH1 and COX3) or (SSL2 and RAD3 and COX3 and COX7) or (MCM6 and COX7 and MCM2) or (MCM7 and COX7 and MCM2) or (DHR2 and FAL1) or (RVB1 and RVB2 and SWR1) or (INO80 and RVB1) or (COX7 and MCM3 and MCM2) or (SSL2 and QCR10 and RAD3) or (DBP5 and RAD3) or (BRR2 and PRP28) or (COX6 and COX9 and COX12) or (COX1 and ATP2) or (LHS1 and KAR2) or (COX7 and MCM5) or (COX6 and AFG2 and COX12) or (MCM4 and COX7) or YND1 or YCF1 or DED1 or DBP3 or PCA1 or ENA1 or CHL1 or FUN30 or DBP8 or YRF1-3 or DBP1 or HAS1 or YLR419W or AQY3 or STE6 or YIL177C or YRF1-2 or YLL066C or PRP22 or ROK1 or STH1 or SPB4 or VMA1 or SPF1 or SKI2 or YRF1-5 or PMA1 or PMA2 or PRP43 or SSB1 or DRS1 or CDC48 or RAD26 or YJL225C or YRF1-4 or YPR204W or CCC2 or DNA2 or ECM32 or RAD54 or YRF1-7 or PMR1 or HCA4 or YBT1 or RRM3 or YPK9 or YLL067C or PIF1 or TIF1 or ENA5 or YRF1-1 or SLH1 or TIF2 or DBP10 or SSB2 or YEL077C or SUV3 or YRF1-8 or YML133C or SGS1 or SUB2 or DBP6 or RRP3 or DBP2 or HCS1 or YRF1-6 or MSS116 or ECM16 | -
AMP transport in/out via proton symport | H+ [extracellular] + AMP [extracellular] <=> AMP [cytoplasm] + H+ [cytoplasm] | several | - | (COX9 and COX3 and COX12 and COX13 and COX2 and COX1 and COX4) or (QCR10 and COX3 and COX2) or (COX3 and COX12 and COX2 and COX6 and COX1) or (COX9 and COX3 and COX12 and COX2 and COX8) or (COX9 and COX3 and COX12 and COX2 and COX7) or (COX5A and COX9 and COX3 and COX12 and COX2) or (DHH1 and COX3) or (SSL2 and RAD3 and COX3 and COX7) or (MCM6 and COX7 and MCM2) or (MCM7 and COX7 and MCM2) or (DHR2 and FAL1) or (RVB1 and RVB2 and SWR1) or (INO80 and RVB1) or (COX7 and MCM3 and MCM2) or (SSL2 and QCR10 and RAD3) or (DBP5 and RAD3) or (BRR2 and PRP28) or (COX6 and COX9 and COX12) or (COX1 and ATP2) or (LHS1 and KAR2) or (COX7 and MCM5) or (COX6 and AFG2 and COX12) or (MCM4 and COX7) or YND1 or YCF1 or DED1 or DBP3 or PCA1 or ENA1 or CHL1 or FUN30 or DBP8 or YRF1-3 or DBP1 or HAS1 or YLR419W or AQY3 or STE6 or YIL177C or YRF1-2 or YLL066C or PRP22 or ROK1 or STH1 or SPB4 or VMA1 or SPF1 or SKI2 or YRF1-5 or PMA1 or PMA2 or PRP43 or SSB1 or DRS1 or CDC48 or RAD26 or YJL225C or YRF1-4 or YPR204W or CCC2 or DNA2 or ECM32 or RAD54 or YRF1-7 or PMR1 or HCA4 or YBT1 or RRM3 or YPK9 or YLL067C or PIF1 or TIF1 or ENA5 or YRF1-1 or SLH1 or TIF2 or DBP10 or SSB2 or YEL077C or SUV3 or YRF1-8 or YML133C or SGS1 or SUB2 or DBP6 or RRP3 or DBP2 or HCS1 or YRF1-6 or MSS116 or ECM16 | -
23cAMP transport via diffusion (extracellular to periplasm) | 2',3'-cyclic AMP [extracellular] <=> 2',3'-cyclic AMP [cytoplasm] | several | - | (COX9 and COX3 and COX12 and COX13 and COX2 and COX1 and COX4) or (QCR10 and COX3 and COX2) or (COX3 and COX12 and COX2 and COX6 and COX1) or (COX9 and COX3 and COX12 and COX2 and COX8) or (COX9 and COX3 and COX12 and COX2 and COX7) or (COX5A and COX9 and COX3 and COX12 and COX2) or (DHH1 and COX3) or (SSL2 and RAD3 and COX3 and COX7) or (MCM6 and COX7 and MCM2) or (MCM7 and COX7 and MCM2) or (DHR2 and FAL1) or (RVB1 and RVB2 and SWR1) or (INO80 and RVB1) or (COX7 and MCM3 and MCM2) or (SSL2 and QCR10 and RAD3) or (DBP5 and RAD3) or (BRR2 and PRP28) or (COX6 and COX9 and COX12) or (COX1 and ATP2) or (LHS1 and KAR2) or (COX7 and MCM5) or (COX6 and AFG2 and COX12) or (MCM4 and COX7) or YND1 or YCF1 or DED1 or DBP3 or PCA1 or ENA1 or CHL1 or FUN30 or DBP8 or YRF1-3 or DBP1 or HAS1 or YLR419W or AQY3 or STE6 or YIL177C or YRF1-2 or YLL066C or PRP22 or ROK1 or STH1 or SPB4 or VMA1 or SPF1 or SKI2 or YRF1-5 or PMA1 or PMA2 or PRP43 or SSB1 or DRS1 or CDC48 or RAD26 or YJL225C or YRF1-4 or YPR204W or CCC2 or DNA2 or ECM32 or RAD54 or YRF1-7 or PMR1 or HCA4 or YBT1 or RRM3 or YPK9 or YLL067C or PIF1 or TIF1 or ENA5 or YRF1-1 or SLH1 or TIF2 or DBP10 or SSB2 or YEL077C or SUV3 or YRF1-8 or YML133C or SGS1 or SUB2 or DBP6 or RRP3 or DBP2 or HCS1 or YRF1-6 or MSS116 or ECM16 | -
Adenosine- 2'-Monophosphate transport in via proton symport | H+ [extracellular] + adenosine 2'-phosphate [extracellular] <=> adenosine 2'-phosphate [cytoplasm] + H+ [cytoplasm] | several | - | (COX9 and COX3 and COX12 and COX13 and COX2 and COX1 and COX4) or (QCR10 and COX3 and COX2) or (COX3 and COX12 and COX2 and COX6 and COX1) or (COX9 and COX3 and COX12 and COX2 and COX8) or (COX9 and COX3 and COX12 and COX2 and COX7) or (COX5A and COX9 and COX3 and COX12 and COX2) or (DHH1 and COX3) or (SSL2 and RAD3 and COX3 and COX7) or (MCM6 and COX7 and MCM2) or (MCM7 and COX7 and MCM2) or (DHR2 and FAL1) or (RVB1 and RVB2 and SWR1) or (INO80 and RVB1) or (COX7 and MCM3 and MCM2) or (SSL2 and QCR10 and RAD3) or (DBP5 and RAD3) or (BRR2 and PRP28) or (COX6 and COX9 and COX12) or (COX1 and ATP2) or (LHS1 and KAR2) or (COX7 and MCM5) or (COX6 and AFG2 and COX12) or (MCM4 and COX7) or YND1 or YCF1 or DED1 or DBP3 or PCA1 or ENA1 or CHL1 or FUN30 or DBP8 or YRF1-3 or DBP1 or HAS1 or YLR419W or AQY3 or STE6 or YIL177C or YRF1-2 or YLL066C or PRP22 or ROK1 or STH1 or SPB4 or VMA1 or SPF1 or SKI2 or YRF1-5 or PMA1 or PMA2 or PRP43 or SSB1 or DRS1 or CDC48 or RAD26 or YJL225C or YRF1-4 or YPR204W or CCC2 or DNA2 or ECM32 or RAD54 or YRF1-7 or PMR1 or HCA4 or YBT1 or RRM3 or YPK9 or YLL067C or PIF1 or TIF1 or ENA5 or YRF1-1 or SLH1 or TIF2 or DBP10 or SSB2 or YEL077C or SUV3 or YRF1-8 or YML133C or SGS1 or SUB2 or DBP6 or RRP3 or DBP2 or HCS1 or YRF1-6 or MSS116 or ECM16 | -
CMP transport in/out via proton symport | H+ [extracellular] + CMP [extracellular] <=> CMP [cytoplasm] + H+ [cytoplasm] | several | - | (COX9 and COX3 and COX12 and COX13 and COX2 and COX1 and COX4) or (QCR10 and COX3 and COX2) or (COX3 and COX12 and COX2 and COX6 and COX1) or (COX9 and COX3 and COX12 and COX2 and COX8) or (COX9 and COX3 and COX12 and COX2 and COX7) or (COX5A and COX9 and COX3 and COX12 and COX2) or (DHH1 and COX3) or (SSL2 and RAD3 and COX3 and COX7) or (MCM6 and COX7 and MCM2) or (MCM7 and COX7 and MCM2) or (DHR2 and FAL1) or (RVB1 and RVB2 and SWR1) or (INO80 and RVB1) or (COX7 and MCM3 and MCM2) or (SSL2 and QCR10 and RAD3) or (DBP5 and RAD3) or (BRR2 and PRP28) or (COX6 and COX9 and COX12) or (COX1 and ATP2) or (LHS1 and KAR2) or (COX7 and MCM5) or (COX6 and AFG2 and COX12) or (MCM4 and COX7) or YND1 or YCF1 or DED1 or DBP3 or PCA1 or ENA1 or CHL1 or FUN30 or DBP8 or YRF1-3 or DBP1 or HAS1 or YLR419W or AQY3 or STE6 or YIL177C or YRF1-2 or YLL066C or PRP22 or ROK1 or STH1 or SPB4 or VMA1 or SPF1 or SKI2 or YRF1-5 or PMA1 or PMA2 or PRP43 or SSB1 or DRS1 or CDC48 or RAD26 or YJL225C or YRF1-4 or YPR204W or CCC2 or DNA2 or ECM32 or RAD54 or YRF1-7 or PMR1 or HCA4 or YBT1 or RRM3 or YPK9 or YLL067C or PIF1 or TIF1 or ENA5 or YRF1-1 or SLH1 or TIF2 or DBP10 or SSB2 or YEL077C or SUV3 or YRF1-8 or YML133C or SGS1 or SUB2 or DBP6 or RRP3 or DBP2 or HCS1 or YRF1-6 or MSS116 or ECM16 | -
D-glucosamine transport via diffusion (extracellular to periplasm) | D-Glucosamine [extracellular] <=> D-Glucosamine [cytoplasm] | several | - | (COX9 and COX3 and COX12 and COX13 and COX2 and COX1 and COX4) or (QCR10 and COX3 and COX2) or (COX3 and COX12 and COX2 and COX6 and COX1) or (COX9 and COX3 and COX12 and COX2 and COX8) or (COX9 and COX3 and COX12 and COX2 and COX7) or (COX5A and COX9 and COX3 and COX12 and COX2) or (DHH1 and COX3) or (SSL2 and RAD3 and COX3 and COX7) or (MCM6 and COX7 and MCM2) or (MCM7 and COX7 and MCM2) or (DHR2 and FAL1) or (RVB1 and RVB2 and SWR1) or (INO80 and RVB1) or (COX7 and MCM3 and MCM2) or (SSL2 and QCR10 and RAD3) or (DBP5 and RAD3) or (BRR2 and PRP28) or (COX6 and COX9 and COX12) or (COX1 and ATP2) or (LHS1 and KAR2) or (COX7 and MCM5) or (COX6 and AFG2 and COX12) or (MCM4 and COX7) or YND1 or YCF1 or DED1 or DBP3 or PCA1 or ENA1 or CHL1 or FUN30 or DBP8 or YRF1-3 or DBP1 or HAS1 or YLR419W or AQY3 or STE6 or YIL177C or YRF1-2 or YLL066C or PRP22 or ROK1 or STH1 or SPB4 or VMA1 or SPF1 or SKI2 or YRF1-5 or PMA1 or PMA2 or PRP43 or SSB1 or DRS1 or CDC48 or RAD26 or YJL225C or YRF1-4 or YPR204W or CCC2 or DNA2 or ECM32 or RAD54 or YRF1-7 or PMR1 or HCA4 or YBT1 or RRM3 or YPK9 or YLL067C or PIF1 or TIF1 or ENA5 or YRF1-1 or SLH1 or TIF2 or DBP10 or SSB2 or YEL077C or SUV3 or YRF1-8 or YML133C or SGS1 or SUB2 or DBP6 or RRP3 or DBP2 or HCS1 or YRF1-6 or MSS116 or ECM16 | -
2-deoxy-D-ribose transport | 2-deoxy-D-ribose [extracellular] <=> 2-deoxy-D-ribose [cytoplasm] | several | - | (COX9 and COX3 and COX12 and COX13 and COX2 and COX1 and COX4) or (QCR10 and COX3 and COX2) or (COX3 and COX12 and COX2 and COX6 and COX1) or (COX9 and COX3 and COX12 and COX2 and COX8) or (COX9 and COX3 and COX12 and COX2 and COX7) or (COX5A and COX9 and COX3 and COX12 and COX2) or (DHH1 and COX3) or (SSL2 and RAD3 and COX3 and COX7) or (MCM6 and COX7 and MCM2) or (MCM7 and COX7 and MCM2) or (DHR2 and FAL1) or (RVB1 and RVB2 and SWR1) or (INO80 and RVB1) or (COX7 and MCM3 and MCM2) or (SSL2 and QCR10 and RAD3) or (DBP5 and RAD3) or (BRR2 and PRP28) or (COX6 and COX9 and COX12) or (COX1 and ATP2) or (LHS1 and KAR2) or (COX7 and MCM5) or (COX6 and AFG2 and COX12) or (MCM4 and COX7) or YND1 or YCF1 or DED1 or DBP3 or PCA1 or ENA1 or CHL1 or FUN30 or DBP8 or YRF1-3 or DBP1 or HAS1 or YLR419W or AQY3 or STE6 or YIL177C or YRF1-2 or YLL066C or PRP22 or ROK1 or STH1 or SPB4 or VMA1 or SPF1 or SKI2 or YRF1-5 or PMA1 or PMA2 or PRP43 or SSB1 or DRS1 or CDC48 or RAD26 or YJL225C or YRF1-4 or YPR204W or CCC2 or DNA2 or ECM32 or RAD54 or YRF1-7 or PMR1 or HCA4 or YBT1 or RRM3 or YPK9 or YLL067C or PIF1 or TIF1 or ENA5 or YRF1-1 or SLH1 or TIF2 or DBP10 or SSB2 or YEL077C or SUV3 or YRF1-8 or YML133C or SGS1 or SUB2 or DBP6 or RRP3 or DBP2 or HCS1 or YRF1-6 or MSS116 or ECM16 | -
L-Citrulline transport in via proton symport | H+ [extracellular] + L-citrulline [extracellular] <=> H+ [cytoplasm] + L-citrulline [cytoplasm] | several | - | (COX9 and COX3 and COX12 and COX13 and COX2 and COX1 and COX4) or (QCR10 and COX3 and COX2) or (COX3 and COX12 and COX2 and COX6 and COX1) or (COX9 and COX3 and COX12 and COX2 and COX8) or (COX9 and COX3 and COX12 and COX2 and COX7) or (COX5A and COX9 and COX3 and COX12 and COX2) or (DHH1 and COX3) or (SSL2 and RAD3 and COX3 and COX7) or (MCM6 and COX7 and MCM2) or (MCM7 and COX7 and MCM2) or (DHR2 and FAL1) or (RVB1 and RVB2 and SWR1) or (INO80 and RVB1) or (COX7 and MCM3 and MCM2) or (SSL2 and QCR10 and RAD3) or (DBP5 and RAD3) or (BRR2 and PRP28) or (COX6 and COX9 and COX12) or (COX1 and ATP2) or (LHS1 and KAR2) or (COX7 and MCM5) or (COX6 and AFG2 and COX12) or (MCM4 and COX7) or YND1 or YCF1 or DED1 or DBP3 or PCA1 or ENA1 or CHL1 or FUN30 or DBP8 or YRF1-3 or DBP1 or HAS1 or YLR419W or AQY3 or STE6 or YIL177C or YRF1-2 or YLL066C or PRP22 or ROK1 or STH1 or SPB4 or VMA1 or SPF1 or SKI2 or YRF1-5 or PMA1 or PMA2 or PRP43 or SSB1 or DRS1 or CDC48 or RAD26 or YJL225C or YRF1-4 or YPR204W or CCC2 or DNA2 or ECM32 or RAD54 or YRF1-7 or PMR1 or HCA4 or YBT1 or RRM3 or YPK9 or YLL067C or PIF1 or TIF1 or ENA5 or YRF1-1 or SLH1 or TIF2 or DBP10 or SSB2 or YEL077C or SUV3 or YRF1-8 or YML133C or SGS1 or SUB2 or DBP6 or RRP3 or DBP2 or HCS1 or YRF1-6 or MSS116 or ECM16 | -
Dihydroxyacetone transport via facilitated diffusion | glycerone [extracellular] <=> glycerone [cytoplasm] | several | - | (COX9 and COX3 and COX12 and COX13 and COX2 and COX1 and COX4) or (QCR10 and COX3 and COX2) or (COX3 and COX12 and COX2 and COX6 and COX1) or (COX9 and COX3 and COX12 and COX2 and COX8) or (COX9 and COX3 and COX12 and COX2 and COX7) or (COX5A and COX9 and COX3 and COX12 and COX2) or (DHH1 and COX3) or (SSL2 and RAD3 and COX3 and COX7) or (MCM6 and COX7 and MCM2) or (MCM7 and COX7 and MCM2) or (DHR2 and FAL1) or (RVB1 and RVB2 and SWR1) or (INO80 and RVB1) or (COX7 and MCM3 and MCM2) or (SSL2 and QCR10 and RAD3) or (DBP5 and RAD3) or (BRR2 and PRP28) or (COX6 and COX9 and COX12) or (COX1 and ATP2) or (LHS1 and KAR2) or (COX7 and MCM5) or (COX6 and AFG2 and COX12) or (MCM4 and COX7) or YND1 or YCF1 or DED1 or DBP3 or PCA1 or ENA1 or CHL1 or FUN30 or DBP8 or YRF1-3 or DBP1 or HAS1 or YLR419W or AQY3 or STE6 or YIL177C or YRF1-2 or YLL066C or PRP22 or ROK1 or STH1 or SPB4 or VMA1 or SPF1 or SKI2 or YRF1-5 or PMA1 or PMA2 or PRP43 or SSB1 or DRS1 or CDC48 or RAD26 or YJL225C or YRF1-4 or YPR204W or CCC2 or DNA2 or ECM32 or RAD54 or YRF1-7 or PMR1 or HCA4 or YBT1 or RRM3 or YPK9 or YLL067C or PIF1 or TIF1 or ENA5 or YRF1-1 or SLH1 or TIF2 or DBP10 or SSB2 or YEL077C or SUV3 or YRF1-8 or YML133C or SGS1 or SUB2 or DBP6 or RRP3 or DBP2 or HCS1 or YRF1-6 or MSS116 or ECM16 | -
Ala-Leu transport via proton symport (extracellular to cytosol) | H+ [extracellular] + Ala-Leu [extracellular] <=> H+ [cytoplasm] + Ala-Leu [cytoplasm] | several | - | (COX9 and COX3 and COX12 and COX13 and COX2 and COX1 and COX4) or (QCR10 and COX3 and COX2) or (COX3 and COX12 and COX2 and COX6 and COX1) or (COX9 and COX3 and COX12 and COX2 and COX8) or (COX9 and COX3 and COX12 and COX2 and COX7) or (COX5A and COX9 and COX3 and COX12 and COX2) or (DHH1 and COX3) or (SSL2 and RAD3 and COX3 and COX7) or (MCM6 and COX7 and MCM2) or (MCM7 and COX7 and MCM2) or (DHR2 and FAL1) or (RVB1 and RVB2 and SWR1) or (INO80 and RVB1) or (COX7 and MCM3 and MCM2) or (SSL2 and QCR10 and RAD3) or (DBP5 and RAD3) or (BRR2 and PRP28) or (COX6 and COX9 and COX12) or (COX1 and ATP2) or (LHS1 and KAR2) or (COX7 and MCM5) or (COX6 and AFG2 and COX12) or (MCM4 and COX7) or YND1 or YCF1 or DED1 or DBP3 or PCA1 or ENA1 or CHL1 or FUN30 or DBP8 or YRF1-3 or DBP1 or HAS1 or YLR419W or AQY3 or STE6 or YIL177C or YRF1-2 or YLL066C or PRP22 or ROK1 or STH1 or SPB4 or VMA1 or SPF1 or SKI2 or YRF1-5 or PMA1 or PMA2 or PRP43 or SSB1 or DRS1 or CDC48 or RAD26 or YJL225C or YRF1-4 or YPR204W or CCC2 or DNA2 or ECM32 or RAD54 or YRF1-7 or PMR1 or HCA4 or YBT1 or RRM3 or YPK9 or YLL067C or PIF1 or TIF1 or ENA5 or YRF1-1 or SLH1 or TIF2 or DBP10 or SSB2 or YEL077C or SUV3 or YRF1-8 or YML133C or SGS1 or SUB2 or DBP6 or RRP3 or DBP2 or HCS1 or YRF1-6 or MSS116 or ECM16 | -
L-alanylglycine transport via proton antiport | H+ [extracellular] + Ala-Gly [extracellular] <=> H+ [cytoplasm] + Ala-Gly [cytoplasm] | several | - | (COX9 and COX3 and COX12 and COX13 and COX2 and COX1 and COX4) or (QCR10 and COX3 and COX2) or (COX3 and COX12 and COX2 and COX6 and COX1) or (COX9 and COX3 and COX12 and COX2 and COX8) or (COX9 and COX3 and COX12 and COX2 and COX7) or (COX5A and COX9 and COX3 and COX12 and COX2) or (DHH1 and COX3) or (SSL2 and RAD3 and COX3 and COX7) or (MCM6 and COX7 and MCM2) or (MCM7 and COX7 and MCM2) or (DHR2 and FAL1) or (RVB1 and RVB2 and SWR1) or (INO80 and RVB1) or (COX7 and MCM3 and MCM2) or (SSL2 and QCR10 and RAD3) or (DBP5 and RAD3) or (BRR2 and PRP28) or (COX6 and COX9 and COX12) or (COX1 and ATP2) or (LHS1 and KAR2) or (COX7 and MCM5) or (COX6 and AFG2 and COX12) or (MCM4 and COX7) or YND1 or YCF1 or DED1 or DBP3 or PCA1 or ENA1 or CHL1 or FUN30 or DBP8 or YRF1-3 or DBP1 or HAS1 or YLR419W or AQY3 or STE6 or YIL177C or YRF1-2 or YLL066C or PRP22 or ROK1 or STH1 or SPB4 or VMA1 or SPF1 or SKI2 or YRF1-5 or PMA1 or PMA2 or PRP43 or SSB1 or DRS1 or CDC48 or RAD26 or YJL225C or YRF1-4 or YPR204W or CCC2 or DNA2 or ECM32 or RAD54 or YRF1-7 or PMR1 or HCA4 or YBT1 or RRM3 or YPK9 or YLL067C or PIF1 or TIF1 or ENA5 or YRF1-1 or SLH1 or TIF2 or DBP10 or SSB2 or YEL077C or SUV3 or YRF1-8 or YML133C or SGS1 or SUB2 or DBP6 or RRP3 or DBP2 or HCS1 or YRF1-6 or MSS116 or ECM16 | -
N-acetyl-L-glutamate transport | N-acetyl-L-glutamate [extracellular] <=> N-acetyl-L-glutamate [cytoplasm] | several | - | (COX9 and COX3 and COX12 and COX13 and COX2 and COX1 and COX4) or (QCR10 and COX3 and COX2) or (COX3 and COX12 and COX2 and COX6 and COX1) or (COX9 and COX3 and COX12 and COX2 and COX8) or (COX9 and COX3 and COX12 and COX2 and COX7) or (COX5A and COX9 and COX3 and COX12 and COX2) or (DHH1 and COX3) or (SSL2 and RAD3 and COX3 and COX7) or (MCM6 and COX7 and MCM2) or (MCM7 and COX7 and MCM2) or (DHR2 and FAL1) or (RVB1 and RVB2 and SWR1) or (INO80 and RVB1) or (COX7 and MCM3 and MCM2) or (SSL2 and QCR10 and RAD3) or (DBP5 and RAD3) or (BRR2 and PRP28) or (COX6 and COX9 and COX12) or (COX1 and ATP2) or (LHS1 and KAR2) or (COX7 and MCM5) or (COX6 and AFG2 and COX12) or (MCM4 and COX7) or YND1 or YCF1 or DED1 or DBP3 or PCA1 or ENA1 or CHL1 or FUN30 or DBP8 or YRF1-3 or DBP1 or HAS1 or YLR419W or AQY3 or STE6 or YIL177C or YRF1-2 or YLL066C or PRP22 or ROK1 or STH1 or SPB4 or VMA1 or SPF1 or SKI2 or YRF1-5 or PMA1 or PMA2 or PRP43 or SSB1 or DRS1 or CDC48 or RAD26 or YJL225C or YRF1-4 or YPR204W or CCC2 or DNA2 or ECM32 or RAD54 or YRF1-7 or PMR1 or HCA4 or YBT1 or RRM3 or YPK9 or YLL067C or PIF1 or TIF1 or ENA5 or YRF1-1 or SLH1 or TIF2 or DBP10 or SSB2 or YEL077C or SUV3 or YRF1-8 or YML133C or SGS1 or SUB2 or DBP6 or RRP3 or DBP2 or HCS1 or YRF1-6 or MSS116 or ECM16 | -
Lipoamide transport via proton symport | H+ [extracellular] + lipoamide [extracellular] <=> H+ [cytoplasm] + lipoamide [cytoplasm] | several | - | (COX9 and COX3 and COX12 and COX13 and COX2 and COX1 and COX4) or (QCR10 and COX3 and COX2) or (COX3 and COX12 and COX2 and COX6 and COX1) or (COX9 and COX3 and COX12 and COX2 and COX8) or (COX9 and COX3 and COX12 and COX2 and COX7) or (COX5A and COX9 and COX3 and COX12 and COX2) or (DHH1 and COX3) or (SSL2 and RAD3 and COX3 and COX7) or (MCM6 and COX7 and MCM2) or (MCM7 and COX7 and MCM2) or (DHR2 and FAL1) or (RVB1 and RVB2 and SWR1) or (INO80 and RVB1) or (COX7 and MCM3 and MCM2) or (SSL2 and QCR10 and RAD3) or (DBP5 and RAD3) or (BRR2 and PRP28) or (COX6 and COX9 and COX12) or (COX1 and ATP2) or (LHS1 and KAR2) or (COX7 and MCM5) or (COX6 and AFG2 and COX12) or (MCM4 and COX7) or YND1 or YCF1 or DED1 or DBP3 or PCA1 or ENA1 or CHL1 or FUN30 or DBP8 or YRF1-3 or DBP1 or HAS1 or YLR419W or AQY3 or STE6 or YIL177C or YRF1-2 or YLL066C or PRP22 or ROK1 or STH1 or SPB4 or VMA1 or SPF1 or SKI2 or YRF1-5 or PMA1 or PMA2 or PRP43 or SSB1 or DRS1 or CDC48 or RAD26 or YJL225C or YRF1-4 or YPR204W or CCC2 or DNA2 or ECM32 or RAD54 or YRF1-7 or PMR1 or HCA4 or YBT1 or RRM3 or YPK9 or YLL067C or PIF1 or TIF1 or ENA5 or YRF1-1 or SLH1 or TIF2 or DBP10 or SSB2 or YEL077C or SUV3 or YRF1-8 or YML133C or SGS1 or SUB2 or DBP6 or RRP3 or DBP2 or HCS1 or YRF1-6 or MSS116 or ECM16 | -
L-methionine S-oxide transport via diffusion (extracellular) | L-Methionine S-oxide [extracellular] <=> L-Methionine S-oxide [cytoplasm] | several | - | (COX9 and COX3 and COX12 and COX13 and COX2 and COX1 and COX4) or (QCR10 and COX3 and COX2) or (COX3 and COX12 and COX2 and COX6 and COX1) or (COX9 and COX3 and COX12 and COX2 and COX8) or (COX9 and COX3 and COX12 and COX2 and COX7) or (COX5A and COX9 and COX3 and COX12 and COX2) or (DHH1 and COX3) or (SSL2 and RAD3 and COX3 and COX7) or (MCM6 and COX7 and MCM2) or (MCM7 and COX7 and MCM2) or (DHR2 and FAL1) or (RVB1 and RVB2 and SWR1) or (INO80 and RVB1) or (COX7 and MCM3 and MCM2) or (SSL2 and QCR10 and RAD3) or (DBP5 and RAD3) or (BRR2 and PRP28) or (COX6 and COX9 and COX12) or (COX1 and ATP2) or (LHS1 and KAR2) or (COX7 and MCM5) or (COX6 and AFG2 and COX12) or (MCM4 and COX7) or YND1 or YCF1 or DED1 or DBP3 or PCA1 or ENA1 or CHL1 or FUN30 or DBP8 or YRF1-3 or DBP1 or HAS1 or YLR419W or AQY3 or STE6 or YIL177C or YRF1-2 or YLL066C or PRP22 or ROK1 or STH1 or SPB4 or VMA1 or SPF1 or SKI2 or YRF1-5 or PMA1 or PMA2 or PRP43 or SSB1 or DRS1 or CDC48 or RAD26 or YJL225C or YRF1-4 or YPR204W or CCC2 or DNA2 or ECM32 or RAD54 or YRF1-7 or PMR1 or HCA4 or YBT1 or RRM3 or YPK9 or YLL067C or PIF1 or TIF1 or ENA5 or YRF1-1 or SLH1 or TIF2 or DBP10 or SSB2 or YEL077C or SUV3 or YRF1-8 or YML133C or SGS1 or SUB2 or DBP6 or RRP3 or DBP2 or HCS1 or YRF1-6 or MSS116 or ECM16 | -
Cysteamine transport via proton antiport | H+ [extracellular] + cysteamine [extracellular] <=> H+ [cytoplasm] + cysteamine [cytoplasm] | several | - | (COX9 and COX3 and COX12 and COX13 and COX2 and COX1 and COX4) or (QCR10 and COX3 and COX2) or (COX3 and COX12 and COX2 and COX6 and COX1) or (COX9 and COX3 and COX12 and COX2 and COX8) or (COX9 and COX3 and COX12 and COX2 and COX7) or (COX5A and COX9 and COX3 and COX12 and COX2) or (DHH1 and COX3) or (SSL2 and RAD3 and COX3 and COX7) or (MCM6 and COX7 and MCM2) or (MCM7 and COX7 and MCM2) or (DHR2 and FAL1) or (RVB1 and RVB2 and SWR1) or (INO80 and RVB1) or (COX7 and MCM3 and MCM2) or (SSL2 and QCR10 and RAD3) or (DBP5 and RAD3) or (BRR2 and PRP28) or (COX6 and COX9 and COX12) or (COX1 and ATP2) or (LHS1 and KAR2) or (COX7 and MCM5) or (COX6 and AFG2 and COX12) or (MCM4 and COX7) or YND1 or YCF1 or DED1 or DBP3 or PCA1 or ENA1 or CHL1 or FUN30 or DBP8 or YRF1-3 or DBP1 or HAS1 or YLR419W or AQY3 or STE6 or YIL177C or YRF1-2 or YLL066C or PRP22 or ROK1 or STH1 or SPB4 or VMA1 or SPF1 or SKI2 or YRF1-5 or PMA1 or PMA2 or PRP43 or SSB1 or DRS1 or CDC48 or RAD26 or YJL225C or YRF1-4 or YPR204W or CCC2 or DNA2 or ECM32 or RAD54 or YRF1-7 or PMR1 or HCA4 or YBT1 or RRM3 or YPK9 or YLL067C or PIF1 or TIF1 or ENA5 or YRF1-1 or SLH1 or TIF2 or DBP10 or SSB2 or YEL077C or SUV3 or YRF1-8 or YML133C or SGS1 or SUB2 or DBP6 or RRP3 or DBP2 or HCS1 or YRF1-6 or MSS116 or ECM16 | -
Acetoacetate transport via diffusion | acetoacetate [extracellular] <=> acetoacetate [cytoplasm] | several | - | (COX9 and COX3 and COX12 and COX13 and COX2 and COX1 and COX4) or (QCR10 and COX3 and COX2) or (COX3 and COX12 and COX2 and COX6 and COX1) or (COX9 and COX3 and COX12 and COX2 and COX8) or (COX9 and COX3 and COX12 and COX2 and COX7) or (COX5A and COX9 and COX3 and COX12 and COX2) or (DHH1 and COX3) or (SSL2 and RAD3 and COX3 and COX7) or (MCM6 and COX7 and MCM2) or (MCM7 and COX7 and MCM2) or (DHR2 and FAL1) or (RVB1 and RVB2 and SWR1) or (INO80 and RVB1) or (COX7 and MCM3 and MCM2) or (SSL2 and QCR10 and RAD3) or (DBP5 and RAD3) or (BRR2 and PRP28) or (COX6 and COX9 and COX12) or (COX1 and ATP2) or (LHS1 and KAR2) or (COX7 and MCM5) or (COX6 and AFG2 and COX12) or (MCM4 and COX7) or YND1 or YCF1 or DED1 or DBP3 or PCA1 or ENA1 or CHL1 or FUN30 or DBP8 or YRF1-3 or DBP1 or HAS1 or YLR419W or AQY3 or STE6 or YIL177C or YRF1-2 or YLL066C or PRP22 or ROK1 or STH1 or SPB4 or VMA1 or SPF1 or SKI2 or YRF1-5 or PMA1 or PMA2 or PRP43 or SSB1 or DRS1 or CDC48 or RAD26 or YJL225C or YRF1-4 or YPR204W or CCC2 or DNA2 or ECM32 or RAD54 or YRF1-7 or PMR1 or HCA4 or YBT1 or RRM3 or YPK9 or YLL067C or PIF1 or TIF1 or ENA5 or YRF1-1 or SLH1 or TIF2 or DBP10 or SSB2 or YEL077C or SUV3 or YRF1-8 or YML133C or SGS1 or SUB2 or DBP6 or RRP3 or DBP2 or HCS1 or YRF1-6 or MSS116 or ECM16 | -
Ca(2+) transport | H+ [extracellular] + Ca(2+) [extracellular] <=> H+ [cytoplasm] + Ca(2+) [cytoplasm] | several | - | (COX9 and COX3 and COX12 and COX13 and COX2 and COX1 and COX4) or (QCR10 and COX3 and COX2) or (COX3 and COX12 and COX2 and COX6 and COX1) or (COX9 and COX3 and COX12 and COX2 and COX8) or (COX9 and COX3 and COX12 and COX2 and COX7) or (COX5A and COX9 and COX3 and COX12 and COX2) or (DHH1 and COX3) or (SSL2 and RAD3 and COX3 and COX7) or (MCM6 and COX7 and MCM2) or (MCM7 and COX7 and MCM2) or (DHR2 and FAL1) or (RVB1 and RVB2 and SWR1) or (INO80 and RVB1) or (COX7 and MCM3 and MCM2) or (SSL2 and QCR10 and RAD3) or (DBP5 and RAD3) or (BRR2 and PRP28) or (COX6 and COX9 and COX12) or (COX1 and ATP2) or (LHS1 and KAR2) or (COX7 and MCM5) or (COX6 and AFG2 and COX12) or (MCM4 and COX7) or YND1 or YCF1 or DED1 or DBP3 or PCA1 or ENA1 or CHL1 or FUN30 or DBP8 or YRF1-3 or DBP1 or HAS1 or YLR419W or AQY3 or STE6 or YIL177C or YRF1-2 or YLL066C or PRP22 or ROK1 or STH1 or SPB4 or VMA1 or SPF1 or SKI2 or YRF1-5 or PMA1 or PMA2 or PRP43 or SSB1 or DRS1 or CDC48 or RAD26 or YJL225C or YRF1-4 or YPR204W or CCC2 or DNA2 or ECM32 or RAD54 or YRF1-7 or PMR1 or HCA4 or YBT1 or RRM3 or YPK9 or YLL067C or PIF1 or TIF1 or ENA5 or YRF1-1 or SLH1 or TIF2 or DBP10 or SSB2 or YEL077C or SUV3 or YRF1-8 or YML133C or SGS1 or SUB2 or DBP6 or RRP3 or DBP2 or HCS1 or YRF1-6 or MSS116 or ECM16 | -
chloride transport | chloride [extracellular] <=> chloride [cytoplasm] | several | - | (COX9 and COX3 and COX12 and COX13 and COX2 and COX1 and COX4) or (QCR10 and COX3 and COX2) or (COX3 and COX12 and COX2 and COX6 and COX1) or (COX9 and COX3 and COX12 and COX2 and COX8) or (COX9 and COX3 and COX12 and COX2 and COX7) or (COX5A and COX9 and COX3 and COX12 and COX2) or (DHH1 and COX3) or (SSL2 and RAD3 and COX3 and COX7) or (MCM6 and COX7 and MCM2) or (MCM7 and COX7 and MCM2) or (DHR2 and FAL1) or (RVB1 and RVB2 and SWR1) or (INO80 and RVB1) or (COX7 and MCM3 and MCM2) or (SSL2 and QCR10 and RAD3) or (DBP5 and RAD3) or (BRR2 and PRP28) or (COX6 and COX9 and COX12) or (COX1 and ATP2) or (LHS1 and KAR2) or (COX7 and MCM5) or (COX6 and AFG2 and COX12) or (MCM4 and COX7) or YND1 or YCF1 or DED1 or DBP3 or PCA1 or ENA1 or CHL1 or FUN30 or DBP8 or YRF1-3 or DBP1 or HAS1 or YLR419W or AQY3 or STE6 or YIL177C or YRF1-2 or YLL066C or PRP22 or ROK1 or STH1 or SPB4 or VMA1 or SPF1 or SKI2 or YRF1-5 or PMA1 or PMA2 or PRP43 or SSB1 or DRS1 or CDC48 or RAD26 or YJL225C or YRF1-4 or YPR204W or CCC2 or DNA2 or ECM32 or RAD54 or YRF1-7 or PMR1 or HCA4 or YBT1 or RRM3 or YPK9 or YLL067C or PIF1 or TIF1 or ENA5 or YRF1-1 or SLH1 or TIF2 or DBP10 or SSB2 or YEL077C or SUV3 or YRF1-8 or YML133C or SGS1 or SUB2 or DBP6 or RRP3 or DBP2 or HCS1 or YRF1-6 or MSS116 or ECM16 | -
Cu2(+) transport | H+ [extracellular] + Cu2(+) [extracellular] <=> H+ [cytoplasm] + Cu2(+) [cytoplasm] | several | - | (COX9 and COX3 and COX12 and COX13 and COX2 and COX1 and COX4) or (QCR10 and COX3 and COX2) or (COX3 and COX12 and COX2 and COX6 and COX1) or (COX9 and COX3 and COX12 and COX2 and COX8) or (COX9 and COX3 and COX12 and COX2 and COX7) or (COX5A and COX9 and COX3 and COX12 and COX2) or (DHH1 and COX3) or (SSL2 and RAD3 and COX3 and COX7) or (MCM6 and COX7 and MCM2) or (MCM7 and COX7 and MCM2) or (DHR2 and FAL1) or (RVB1 and RVB2 and SWR1) or (INO80 and RVB1) or (COX7 and MCM3 and MCM2) or (SSL2 and QCR10 and RAD3) or (DBP5 and RAD3) or (BRR2 and PRP28) or (COX6 and COX9 and COX12) or (COX1 and ATP2) or (LHS1 and KAR2) or (COX7 and MCM5) or (COX6 and AFG2 and COX12) or (MCM4 and COX7) or YND1 or YCF1 or DED1 or DBP3 or PCA1 or ENA1 or CHL1 or FUN30 or DBP8 or YRF1-3 or DBP1 or HAS1 or YLR419W or AQY3 or STE6 or YIL177C or YRF1-2 or YLL066C or PRP22 or ROK1 or STH1 or SPB4 or VMA1 or SPF1 or SKI2 or YRF1-5 or PMA1 or PMA2 or PRP43 or SSB1 or DRS1 or CDC48 or RAD26 or YJL225C or YRF1-4 or YPR204W or CCC2 or DNA2 or ECM32 or RAD54 or YRF1-7 or PMR1 or HCA4 or YBT1 or RRM3 or YPK9 or YLL067C or PIF1 or TIF1 or ENA5 or YRF1-1 or SLH1 or TIF2 or DBP10 or SSB2 or YEL077C or SUV3 or YRF1-8 or YML133C or SGS1 or SUB2 or DBP6 or RRP3 or DBP2 or HCS1 or YRF1-6 or MSS116 or ECM16 | -
Mn(2+) transport | H+ [extracellular] + Mn(2+) [extracellular] <=> H+ [cytoplasm] + Mn(2+) [cytoplasm] | several | - | (COX9 and COX3 and COX12 and COX13 and COX2 and COX1 and COX4) or (QCR10 and COX3 and COX2) or (COX3 and COX12 and COX2 and COX6 and COX1) or (COX9 and COX3 and COX12 and COX2 and COX8) or (COX9 and COX3 and COX12 and COX2 and COX7) or (COX5A and COX9 and COX3 and COX12 and COX2) or (DHH1 and COX3) or (SSL2 and RAD3 and COX3 and COX7) or (MCM6 and COX7 and MCM2) or (MCM7 and COX7 and MCM2) or (DHR2 and FAL1) or (RVB1 and RVB2 and SWR1) or (INO80 and RVB1) or (COX7 and MCM3 and MCM2) or (SSL2 and QCR10 and RAD3) or (DBP5 and RAD3) or (BRR2 and PRP28) or (COX6 and COX9 and COX12) or (COX1 and ATP2) or (LHS1 and KAR2) or (COX7 and MCM5) or (COX6 and AFG2 and COX12) or (MCM4 and COX7) or YND1 or YCF1 or DED1 or DBP3 or PCA1 or ENA1 or CHL1 or FUN30 or DBP8 or YRF1-3 or DBP1 or HAS1 or YLR419W or AQY3 or STE6 or YIL177C or YRF1-2 or YLL066C or PRP22 or ROK1 or STH1 or SPB4 or VMA1 or SPF1 or SKI2 or YRF1-5 or PMA1 or PMA2 or PRP43 or SSB1 or DRS1 or CDC48 or RAD26 or YJL225C or YRF1-4 or YPR204W or CCC2 or DNA2 or ECM32 or RAD54 or YRF1-7 or PMR1 or HCA4 or YBT1 or RRM3 or YPK9 or YLL067C or PIF1 or TIF1 or ENA5 or YRF1-1 or SLH1 or TIF2 or DBP10 or SSB2 or YEL077C or SUV3 or YRF1-8 or YML133C or SGS1 or SUB2 or DBP6 or RRP3 or DBP2 or HCS1 or YRF1-6 or MSS116 or ECM16 | -
Zn(2+) transport | H+ [extracellular] + Zn(2+) [extracellular] <=> H+ [cytoplasm] + Zn(2+) [cytoplasm] | several | - | (COX9 and COX3 and COX12 and COX13 and COX2 and COX1 and COX4) or (QCR10 and COX3 and COX2) or (COX3 and COX12 and COX2 and COX6 and COX1) or (COX9 and COX3 and COX12 and COX2 and COX8) or (COX9 and COX3 and COX12 and COX2 and COX7) or (COX5A and COX9 and COX3 and COX12 and COX2) or (DHH1 and COX3) or (SSL2 and RAD3 and COX3 and COX7) or (MCM6 and COX7 and MCM2) or (MCM7 and COX7 and MCM2) or (DHR2 and FAL1) or (RVB1 and RVB2 and SWR1) or (INO80 and RVB1) or (COX7 and MCM3 and MCM2) or (SSL2 and QCR10 and RAD3) or (DBP5 and RAD3) or (BRR2 and PRP28) or (COX6 and COX9 and COX12) or (COX1 and ATP2) or (LHS1 and KAR2) or (COX7 and MCM5) or (COX6 and AFG2 and COX12) or (MCM4 and COX7) or YND1 or YCF1 or DED1 or DBP3 or PCA1 or ENA1 or CHL1 or FUN30 or DBP8 or YRF1-3 or DBP1 or HAS1 or YLR419W or AQY3 or STE6 or YIL177C or YRF1-2 or YLL066C or PRP22 or ROK1 or STH1 or SPB4 or VMA1 or SPF1 or SKI2 or YRF1-5 or PMA1 or PMA2 or PRP43 or SSB1 or DRS1 or CDC48 or RAD26 or YJL225C or YRF1-4 or YPR204W or CCC2 or DNA2 or ECM32 or RAD54 or YRF1-7 or PMR1 or HCA4 or YBT1 or RRM3 or YPK9 or YLL067C or PIF1 or TIF1 or ENA5 or YRF1-1 or SLH1 or TIF2 or DBP10 or SSB2 or YEL077C or SUV3 or YRF1-8 or YML133C or SGS1 or SUB2 or DBP6 or RRP3 or DBP2 or HCS1 or YRF1-6 or MSS116 or ECM16 | -
Mg(2+) transport | H+ [extracellular] + Mg(2+) [extracellular] <=> H+ [cytoplasm] + Mg(2+) [cytoplasm] | several | - | (COX9 and COX3 and COX12 and COX13 and COX2 and COX1 and COX4) or (QCR10 and COX3 and COX2) or (COX3 and COX12 and COX2 and COX6 and COX1) or (COX9 and COX3 and COX12 and COX2 and COX8) or (COX9 and COX3 and COX12 and COX2 and COX7) or (COX5A and COX9 and COX3 and COX12 and COX2) or (DHH1 and COX3) or (SSL2 and RAD3 and COX3 and COX7) or (MCM6 and COX7 and MCM2) or (MCM7 and COX7 and MCM2) or (DHR2 and FAL1) or (RVB1 and RVB2 and SWR1) or (INO80 and RVB1) or (COX7 and MCM3 and MCM2) or (SSL2 and QCR10 and RAD3) or (DBP5 and RAD3) or (BRR2 and PRP28) or (COX6 and COX9 and COX12) or (COX1 and ATP2) or (LHS1 and KAR2) or (COX7 and MCM5) or (COX6 and AFG2 and COX12) or (MCM4 and COX7) or YND1 or YCF1 or DED1 or DBP3 or PCA1 or ENA1 or CHL1 or FUN30 or DBP8 or YRF1-3 or DBP1 or HAS1 or YLR419W or AQY3 or STE6 or YIL177C or YRF1-2 or YLL066C or PRP22 or ROK1 or STH1 or SPB4 or VMA1 or SPF1 or SKI2 or YRF1-5 or PMA1 or PMA2 or PRP43 or SSB1 or DRS1 or CDC48 or RAD26 or YJL225C or YRF1-4 or YPR204W or CCC2 or DNA2 or ECM32 or RAD54 or YRF1-7 or PMR1 or HCA4 or YBT1 or RRM3 or YPK9 or YLL067C or PIF1 or TIF1 or ENA5 or YRF1-1 or SLH1 or TIF2 or DBP10 or SSB2 or YEL077C or SUV3 or YRF1-8 or YML133C or SGS1 or SUB2 or DBP6 or RRP3 or DBP2 or HCS1 or YRF1-6 or MSS116 or ECM16 | -
ethyl hexanoate transport | ethyl hexanoate [cytoplasm] <=> ethyl hexanoate [extracellular] | several | - | (COX9 and COX3 and COX12 and COX13 and COX2 and COX1 and COX4) or (QCR10 and COX3 and COX2) or (COX3 and COX12 and COX2 and COX6 and COX1) or (COX9 and COX3 and COX12 and COX2 and COX8) or (COX9 and COX3 and COX12 and COX2 and COX7) or (COX5A and COX9 and COX3 and COX12 and COX2) or (DHH1 and COX3) or (SSL2 and RAD3 and COX3 and COX7) or (MCM6 and COX7 and MCM2) or (MCM7 and COX7 and MCM2) or (DHR2 and FAL1) or (RVB1 and RVB2 and SWR1) or (INO80 and RVB1) or (COX7 and MCM3 and MCM2) or (SSL2 and QCR10 and RAD3) or (DBP5 and RAD3) or (BRR2 and PRP28) or (COX6 and COX9 and COX12) or (COX1 and ATP2) or (LHS1 and KAR2) or (COX7 and MCM5) or (COX6 and AFG2 and COX12) or (MCM4 and COX7) or YND1 or YCF1 or DED1 or DBP3 or PCA1 or ENA1 or CHL1 or FUN30 or DBP8 or YRF1-3 or DBP1 or HAS1 or YLR419W or AQY3 or STE6 or YIL177C or YRF1-2 or YLL066C or PRP22 or ROK1 or STH1 or SPB4 or VMA1 or SPF1 or SKI2 or YRF1-5 or PMA1 or PMA2 or PRP43 or SSB1 or DRS1 or CDC48 or RAD26 or YJL225C or YRF1-4 or YPR204W or CCC2 or DNA2 or ECM32 or RAD54 or YRF1-7 or PMR1 or HCA4 or YBT1 or RRM3 or YPK9 or YLL067C or PIF1 or TIF1 or ENA5 or YRF1-1 or SLH1 or TIF2 or DBP10 or SSB2 or YEL077C or SUV3 or YRF1-8 or YML133C or SGS1 or SUB2 or DBP6 or RRP3 or DBP2 or HCS1 or YRF1-6 or MSS116 or ECM16 | -

Subsystem: Transport [c, e]